One subsystem of AGORA2 Vibrio furnissii NCTC 11218, a genome-scale metabolic model of Vibrio furnissii NCTC 11218, version 2.01: 35 reactions and 44 genes.

- H2O + Salicin 6-phosphate => 2-(Hydroxymethyl)phenol + D-Glucose 6-phosphate in the cytosol. 6-phospho-beta-glucosidase (EC 3.2.1.86), encoded by g.3645.peg.658.
- D-Glucose 6-phosphate <=> beta-D-glucose 6-phosphate in the cytosol. alpha-D-Glucose 6-phosphate ketol-isomerase (EC 5.3.1.9), encoded by g.3645.peg.2003 or g.3645.peg.2772.
- beta-D-glucose 6-phosphate <=> D-Fructose 6-phosphate in the cytosol. beta-D-Glucose 6-phosphate ketol-isomerase (EC 5.3.1.9), encoded by g.3645.peg.2003 or g.3645.peg.2772.
- ATP + D-Fructose 6-phosphate => ADP + D-Fructose 1,6-bisphosphate + H+ in the cytosol. Phosphofructokinase (EC 2.7.1.11), encoded by 903510.3.peg.547.
- D-Fructose 1,6-bisphosphate <=> Dihydroxyacetone phosphate + Glyceraldehyde 3-phosphate in the cytosol. Fructose-Bisphosphate Aldolase (EC 4.1.2.13), encoded by 903510.3.peg.2942.
- Dihydroxyacetone phosphate <=> Glyceraldehyde 3-phosphate in the cytosol. Triose-Phosphate Isomerase (EC 5.3.1.1), encoded by 903510.3.peg.566.
- Glyceraldehyde 3-phosphate + NAD+ + phosphate <=> 3-Phospho-D-glyceroyl phosphate + H+ + NADH in the cytosol. Glyceraldehyde-3-Phosphate Dehydrogenase (EC 1.2.1.12, 1.2.1.59), encoded by 903510.3.peg.2406 or 903510.3.peg.428.
- 3-Phospho-D-glyceroyl phosphate + H2O => 3-Phospho-D-glycerate + H+ + phosphate in the cytosol. Acylphosphatase (EC 3.6.1.7), encoded by g.3645.peg.1239.
- 3-Phospho-D-glycerate + ATP <=> 3-Phospho-D-glyceroyl phosphate + ADP in the cytosol. Phosphoglycerate Kinase (EC 2.7.2.3), encoded by 903510.3.peg.2943.
- 3-Phospho-D-glyceroyl phosphate <=> 2,3-bisphosphonato-D-glycerate(5-) + H+ in the cytosol. Diphosphoglyceromutase (EC 5.4.2.4), encoded by g.3645.peg.2147 or g.3645.peg.3406.
- Glyceraldehyde 3-phosphate + NADP+ + phosphate <=> 3-Phospho-D-glyceroyl phosphate + H+ + NADPH in the cytosol. D-Glyceraldehyde-3-phosphate:NADP+ oxidoreductase(phosphorylating) (EC 1.2.1.13, 1.2.1.59), encoded by 903510.3.peg.4317.
- D-Glycerate 2-phosphate <=> 3-Phospho-D-glycerate in the cytosol. Phosphoglycerate Mutase (EC 5.4.2.1, 5.4.2.11, 5.4.2.12), encoded by 903510.3.peg.27.
- D-Fructose 1,6-bisphosphate + H2O => D-Fructose 6-phosphate + phosphate in the cytosol. Fructose-Bisphosphatase (EC 3.1.3.11), encoded by 903510.3.peg.548 or 903510.3.peg.688.
- D-Glucose 6-phosphate <=> D-Fructose 6-phosphate in the cytosol. Glucose-6-Phosphate Isomerase (EC 5.3.1.9), encoded by 903510.3.peg.3042 or 903510.3.peg.3043.
- D-Glucose 1-phosphate <=> D-Glucose 6-phosphate in the cytosol. Phosphoglucomutase (EC 5.4.2.2, 5.4.2.5, 5.4.2.8), encoded by g.3645.peg.355.
- H2O + Salicin 6-phosphate => 2-(Hydroxymethyl)phenol + beta-D-glucose 6-phosphate in the cytosol. Salicin 6 phosphate glucohydrolase (EC 3.2.1.86), encoded by g.3645.peg.658 or g.3645.peg.658.
- Arbutin 6-phosphate + H2O => D-Glucose 6-phosphate + Hydroquinone in the cytosol. Arbutin 6-phosphate glucohydrolase (EC 3.2.1.86), encoded by g.3645.peg.658.
- Arbutin 6-phosphate + H2O => beta-D-glucose 6-phosphate + Hydroquinone in the cytosol. Arbutin 6-phosphate glucohydrolase (EC 3.2.1.86), encoded by g.3645.peg.658 or g.3645.peg.658.
- Ethanol + NAD+ <=> Acetaldehyde + H+ + NADH in the cytosol. alcohol dehydrogenase (ethanol) (EC 1.1.1.1, 1.1.1.71), encoded by (g.3645.peg.426 or g.3645.peg.3400 or g.3645.peg.2862 or g.3645.peg.3084) or (g.3645.peg.3084 or g.3645.peg.3400 or g.3645.peg.426 or g.3645.peg.2862).
- Acetaldehyde + H2O + NAD+ => Acetate + 2 H+ + NADH in the cytosol. Aldehyde Dehydrogenase (Acetaldehyde, NAD) (EC 1.2.1.3, 1.2.1.5), encoded by g.3645.peg.2198 or g.3645.peg.3812.
- Acetate + ATP + CoA => Acetyl-CoA + AMP + Diphosphate in the cytosol. Acetyl Coenzyme A Synthetase (EC 6.2.1.1), encoded by 903510.3.peg.1509.
- S-Acetyldihydrolipoamide + CoA <=> Acetyl-CoA + dihydrolipoamide in the cytosol. pyruvate dehydrogenase (dihydrolipoamide) reversible (EC 2.3.1.12), encoded by g.3645.peg.4493.
- dihydrolipoamide + NAD+ => H+ + lipoamide + NADH in the cytosol. pyruvate dehydrogenase (dihydrolipoamide dehydrogenase) (EC 1.8.1.4), encoded by g.3645.peg.4405 or g.3645.peg.3128.
- D-Glyceraldehyde + H2O + NAD+ => D-glycerate + 2 H+ + NADH in the cytosol. aldehyde dehydrogenase D glyceraldehyde NAD, encoded by g.3645.peg.3812 or g.3645.peg.2198.
- 6-Phospho-beta-D-glucosyl-(1,4)-D-glucose + H2O => D-Glucose 6-phosphate + D-glucose in the cytosol. 6-phospho-beta-glucosidase (EC 3.2.1.86), encoded by g.3645.peg.658 or g.3645.peg.658.
- beta D-glucose <=> D-glucose in the cytosol. aldose 1-epimerase (glucose), reversible (EC 5.1.3.3), encoded by g.3645.peg.1534.
- ATP + D-glucose => ADP + D-Glucose 6-phosphate + H+ in the cytosol. Hexokinase (D-Glucose:ATP) (EC 2.7.1.1, 2.7.1.2), no gene assigned.
- D-Glycerate 2-phosphate <=> H2O + Phosphoenolpyruvate in the cytosol. Enolase (EC 4.2.1.11), encoded by 903510.3.peg.805.
- ADP + H+ + Phosphoenolpyruvate => ATP + Pyruvate in the cytosol. Pyruvate Kinase (EC 2.7.1.40), encoded by g.3645.peg.872 or g.3645.peg.2026.
- L-lactate + NAD+ <=> H+ + NADH + Pyruvate in the cytosol. L-Lactate Dehydrogenase (EC 1.1.1.27), encoded by (g.3645.peg.806 or g.3645.peg.3390) or (g.3645.peg.806 or g.3645.peg.3390).
- ATP + H2O + Pyruvate => AMP + 2 H+ + Phosphoenolpyruvate + phosphate in the cytosol. phosphoenolpyruvate synthase (EC 2.7.9.2), encoded by g.3645.peg.3305 or g.3645.peg.107.
- ATP + D-Fructose 1-phosphate => ADP + D-Fructose 1,6-bisphosphate + H+ in the cytosol. fructose-1-phosphate kinase (EC 2.7.1.56), encoded by 903510.3.peg.3323.
- ATP + D-Glucose 1-phosphate + H+ => ADP alpha-D-glucoside(2-) + Diphosphate in the cytosol. glucose-1-phosphate adenylyltransferase (EC 2.7.7.27), encoded by (g.3645.peg.2847 or g.3645.peg.760) and unknown gene.
- GTP + Oxaloacetate => CO2 + GDP + Phosphoenolpyruvate in the cytosol. Phosphoenolpyruvate Carboxykinase (GTP) (EC 4.1.1.32), encoded by g.3645.peg.564.
- ATP + D-Tagatose 6-phosphate => ADP + H+ + D-Tagatose 1,6-biphosphate in the cytosol. Phosphofructokinase (EC 2.7.1.11), encoded by (g.3645.peg.2499 and unknown gene) or g.3645.peg.4192 or g.3645.peg.828.

Genes: g.3645.peg.658, 903510.3.peg.1509, g.3645.peg.1239, g.3645.peg.426, g.3645.peg.3400, g.3645.peg.2862, g.3645.peg.3084, g.3645.peg.2198, g.3645.peg.3812, g.3645.peg.2147, g.3645.peg.3406, 903510.3.peg.805, 903510.3.peg.2942, 903510.3.peg.548, 903510.3.peg.688, 903510.3.peg.3323, g.3645.peg.2003, g.3645.peg.2772, g.3645.peg.1534, 903510.3.peg.2406, 903510.3.peg.428, 903510.3.peg.4317, g.3645.peg.2847, g.3645.peg.760, g.3645.peg.806, g.3645.peg.3390, g.3645.peg.4493, g.3645.peg.4405, g.3645.peg.3128, g.3645.peg.564, 903510.3.peg.547, g.3645.peg.2499, g.3645.peg.4192, g.3645.peg.828, 903510.3.peg.3042, 903510.3.peg.3043, 903510.3.peg.2943, 903510.3.peg.27, g.3645.peg.355, g.3645.peg.3305, g.3645.peg.107, g.3645.peg.872, g.3645.peg.2026, 903510.3.peg.566

Subsystem: Glycolysis/gluconeogenesis